MEint885 (celawson87/reverseEcology): Inositol phosphate metabolism
Organism: an organism or community that the file does not name
5 reactions and 4 genes.
The model file names no subsystems; reactions are grouped by the subsystem or pathway that their identifiers have in BiGG, VMH, KEGG or MetaCyc, so a group may be only a fragment of its pathway.

1. myo-Inositol 4-phosphate phosphahydrolase (rxn00882_c), EC 3.1.3.25
   H2O + Inositol 4-phosphate -> Phosphate + H+ + L-Inositol  (cytosol)
   Genes: MEint885_CDS_199

2. 2,4,6/3,5-Pentahydroxycyclohexanone hydro-lyase (rxn02007_c), EC 4.2.1.44
   2-Inosose -> H2O + DKDI  (cytosol)
   Genes: MEint885_CDS_736

3. rxn12147 (rxn12147_c), EC 3.7.1.-, 3.7.1.22
   H2O + DKDI -> H+ + 5-Deoxy glucuronic acid  (cytosol)
   Genes: MEint885_CDS_556

4. rxn12146 (rxn12146_c), EC 5.3.1.-
   5-Deoxy glucuronic acid <-> DKH  (cytosol)
   Genes: MEint885_CDS_557

5. myo-Inositol 1-phosphate phosphahydrolase (rxn00881_c), EC 3.1.3.25
   H2O + Inositol 1-phosphate -> Phosphate + H+ + L-Inositol  (cytosol)
   Genes: MEint885_CDS_199

Genes: MEint885_CDS_556, MEint885_CDS_199, MEint885_CDS_736, MEint885_CDS_557